One subsystem of 1118059.3 (emmamglass/ProbioticsAndWomensHealth), a genome-scale metabolic model of Kallipyga massiliensis ph2: 6 reactions and 14 genes.
The model file names no subsystems; reactions are grouped by the subsystem or pathway that their identifiers have in BiGG, VMH, KEGG or MetaCyc, so a group may be only a fragment of its pathway.
Gene identifiers with a prefix, such as bprl:CL2_10540, appear to be sequence matches in KEGG and can belong to other species.

1. 3-Hydroxyadipyl-Coa Dehydrogenase, EC 1.1.1.157, 1.1.1.35
   (3S)-3-Hydroxyadipyl-CoA + NAD <-> 3-Oxoadipyl-CoA + NADH + H+  (cytosol)
   Genes: bprl:CL2_10540 or abao:BEQ56_07065

2. 2-phenylacetamide amidohydrolase, EC 3.5.1.4
   2-Phenylacetamide + H2O + H+ <-> PACT + NH3  (cytosol)
   Genes: vei:Veis_0353 or lagg:B0E33_10030 or thv:ADU37_CDS08140

3. Phenylacetate-Coa Ligase, EC 6.2.1.30
   ATP + CoA + PACT -> PPi + AMP + 2 H+ + Phenylacetyl-CoA  (cytosol)
   Genes: dwd:DSCW_47150 or dalk:DSCA_28400 or dba:Dbac_1405

4. R09840, EC 3.1.2.-
   Phenylacetyl-CoA + H2O -> 2-phenylacetate + CoA + H+  (cytosol)
   Genes: ndk:I601_0366 or ped:ING2D1G_1180

5. Phenylpropanoate:NAD+ delta2-oxidoreductase, EC 1.3.1.31
   (E)-Cinnamate + NADH + H+ <-> Phenylpropanoate + NAD  (cytosol)
   Genes: bpb:bpr_I1977 or csh:Closa_1489

6. N-Benzoylglycine amidohydrolase, EC 3.5.1.32
   Hippurate + H2O <-> Glycine + Benzoate  (cytosol)
   Genes: esz:FEM44_11540 or nen:NCHU2750_35540

Genes: bprl:CL2_10540, abao:BEQ56_07065, vei:Veis_0353, lagg:B0E33_10030, thv:ADU37_CDS08140, ndk:I601_0366, ped:ING2D1G_1180, dwd:DSCW_47150, dalk:DSCA_28400, dba:Dbac_1405, bpb:bpr_I1977, csh:Closa_1489, esz:FEM44_11540, nen:NCHU2750_35540

Subsystem: Phenylalanine metabolism